Pathway: Aminobenzoate degradation - Bacillus velezensis FZB42
KEGG pathway bay00627
Organism: Bacillus velezensis FZB42 (Prokaryotes > Bacteria > Bacilli > Bacillus)
The steps and any description are KEGG's general ones. This genome's genes are matched to them by orthology.
Class: Metabolism > Xenobiotics biodegradation and metabolism

Reactions
* Benzoyl phosphate => Benzoate. Benzoyl phosphate + H2O <=> Benzoate + Orthophosphate (R01421, EC 3.6.1.7). Catalysed by acylphosphatase: RBAM_007840.
* 4-Hydroxy-3-methoxy-benzaldehyde => Vanillate. 4-Hydroxy-3-methoxy-benzaldehyde + NAD+ + H2O <=> Vanillate + NADH + H+ (R05699, EC 1.2.1.67). Catalysed by vanillin dehydrogenase: RBAM_007590.
* Parathion => Paraoxon. Parathion + [Reduced NADPH---hemoprotein reductase] + Oxygen <=> Paraoxon + [Oxidized NADPH---hemoprotein reductase] + Sulfur + H2O (R05259, EC 1.14.14.1). Catalysed by cytochrome P450 / NADPH-cytochrome P450 reductase: RBAM_007390, RBAM_024260.
* Phenol => 4-Hydroxybenzoate. 4-Hydroxybenzoate <=> Phenol + CO2 (R01238, EC 4.1.1.61). Catalysed by vanillate/4-hydroxybenzoate decarboxylase subunit C: RBAM_003810; flavin prenyltransferase: RBAM_003800; vanillate/4-hydroxybenzoate decarboxylase subunit D: RBAM_003820.
* 3-Hydroxy-5-oxohexanoate => 3-Hydroxy-5-oxohexanoyl-CoA. 3-Hydroxy-5-oxohexanoate + Acetyl-CoA <=> 3-Hydroxy-5-oxohexanoyl-CoA + Acetate (R07832, EC 2.8.3.8). Catalysed by acetate CoA/acetoacetate CoA-transferase alpha subunit: RBAM_019560; acetate CoA/acetoacetate CoA-transferase beta subunit: RBAM_019550.
